Xenobiotic tolerance in an organism or community that the file does not name
Subsystem of SRR9275315.asm1 (Gibbons-Lab/2021_microbiome_course_data), a genome-scale metabolic model of an organism or community that the file does not name. It holds 11 reactions and 3 genes.
The model file names no subsystems; reactions are grouped by the subsystem or pathway that their identifiers have in BiGG, VMH, KEGG or MetaCyc, so a group may be only a fragment of its pathway.

1. TNT nitroreductase 4 Hydroxylamino 2 6 dinitrotoluene (TNTR1)
   H+ + 2 Nicotinamide adenine dinucleotide phosphate - reduced + 2 4 6 Trinitrotoluene → 4 Hydroxylamino 2 6 dinitrotoluene + H2O + 2 Nicotinamide adenine dinucleotide phosphate  (cytosol)
   Genes: k141_269_57

2. 2 4 6 dinitrotoluene meisenheimer dihydrideTNT derived hydroxylamines condensation (TNTHAC1)
   4 Hydroxylamino 2 6 dinitrotoluene + 2 4 6 trinitrotoluene Meisenheimer dihydride complex → N N bis 3 5 dinitrotolyl amine + H2O + Nitrite  (cytosol)
   Genes: none (spontaneous)

3. N N bis 3 5 dinitrotolyl  amine extrusion pump (DNTAep)
   N N bis 3 5 dinitrotolyl amine [cytosol] + H+ [periplasm] → N N bis 3 5 dinitrotolyl amine [extracellular space] + H+ [cytosol]
   Genes: k141_224_215 and k141_79_13

4. TNT nitroreductase 4 Hydroxylamino 2 6 dinitrotoluene (TNTR1x)
   H+ + 2 Nicotinamide adenine dinucleotide - reduced + 2 4 6 Trinitrotoluene → 4 Hydroxylamino 2 6 dinitrotoluene + H2O + 2 Nicotinamide adenine dinucleotide  (cytosol)
   Genes: k141_269_57

5. TNT nitroreductase 2 Hydroxylamino 4 6 dinitrotoluene (TNTR2)
   H+ + 2 Nicotinamide adenine dinucleotide phosphate - reduced + 2 4 6 Trinitrotoluene → 2 Hydroxylamino 4 6 dinitrotoluene + H2O + 2 Nicotinamide adenine dinucleotide phosphate  (cytosol)
   Genes: k141_269_57

6. 2 4 6 dinitrotoluene meisenheimer dihydrideTNT derived hydroxylamines condensation (TNTHAC2)
   2 Hydroxylamino 4 6 dinitrotoluene + 2 4 6 trinitrotoluene Meisenheimer dihydride complex → N 2 methyl 3 5 dinitrophenyl 4 methyl 3 5 dinitroaniline + H2O + Nitrite  (cytosol)
   Genes: none (spontaneous)

7. N  2 methyl 3 5 dinitrophenyl  4 methyl 3 5 dinitroaniline extrusion pump (MDNTHAep)
   N 2 methyl 3 5 dinitrophenyl 4 methyl 3 5 dinitroaniline [cytosol] + H+ [periplasm] → N 2 methyl 3 5 dinitrophenyl 4 methyl 3 5 dinitroaniline [extracellular space] + H+ [cytosol]
   Genes: k141_224_215 and k141_79_13

8. TNT nitroreductase 2 Hydroxylamino 4 6 dinitrotoluene (TNTR2x)
   H+ + 2 Nicotinamide adenine dinucleotide - reduced + 2 4 6 Trinitrotoluene → 2 Hydroxylamino 4 6 dinitrotoluene + H2O + 2 Nicotinamide adenine dinucleotide  (cytosol)
   Genes: k141_269_57

9. TNT nitroreductase Meisenheimer monohydride complex forming (TNTR3)
   H+ + Nicotinamide adenine dinucleotide phosphate - reduced + 2 2 4 6 Trinitrotoluene → Nicotinamide adenine dinucleotide phosphate + 2 2 4 6 Trinitrotoluene Meisenheimer monohydride complex  (cytosol)

10. TNT nitroreductase Meisenheimer dihydride complex forming (TNTR4)
   H+ + Nicotinamide adenine dinucleotide phosphate - reduced + 2 2 4 6 Trinitrotoluene Meisenheimer monohydride complex → Nicotinamide adenine dinucleotide phosphate + 2 2 4 6 trinitrotoluene Meisenheimer dihydride complex  (cytosol)

11. 2 4 6 trinitrotoluene extrusion pump (TNTep)
   H+ [periplasm] + 2 4 6 Trinitrotoluene [cytosol] → H+ [cytosol] + 2 4 6 Trinitrotoluene [extracellular space]
   Genes: k141_224_215 and k141_79_13